KBase model GCF_000022965.1: Amino sugar and nucleotide sugar metabolism
Organism: Bifidobacterium animalis subsp. lactis DSM 10140
8 reactions and 7 genes.
The model file names no subsystems; reactions are grouped by the subsystem or pathway that their identifiers have in BiGG, VMH, KEGG or MetaCyc, so a group may be only a fragment of its pathway.

1. UDP-N-acetylmuramate:NADP+ oxidoreductase, EC 1.1.1.158, 1.3.1.98
   NADP + UDP-MurNAc <-> NADPH + H+ + UDP-N-acetylglucosamine enolpyruvate  (cytosol)
   Genes: BALAT_RS01815
   KEGG R03192

2. Phosphoenolpyruvate:UDP-N-acetyl-D-glucosamine 1-carboxyvinyl-transferase, EC 2.5.1.7
   UDP-N-acetylglucosamine + Phosphoenolpyruvate <-> Phosphate + UDP-N-acetylglucosamine enolpyruvate  (cytosol)
   Genes: murA
   KEGG R00660

3. chitobiose N-acetylglucosaminohydrolase, EC 3.2.1.52
   H2O + Chitobiose -> 2 N-Acetyl-D-glucosamine  (cytosol)
   Genes: BALAT_RS05065
   KEGG R00022

4. N-acetyl-D-glucosamine 2-epimerase, EC 2.7.1.59, 5.1.3.8
   N-Acetyl-D-glucosamine <-> N-Acetyl-D-mannosamine  (cytosol)
   Genes: BALAT_RS00780
   KEGG R01207

5. Acetyl-CoA:D-glucosamine-1-phosphate N-acetyltransferase, EC 2.3.1.157
   Acetyl-CoA + D-Glucosamine1-phosphate -> CoA + H+ + N-Acetyl-D-glucosamine1-phosphate  (cytosol)
   Genes: glmU
   KEGG R05332

6. UTP:N-acetyl-alpha-D-glucosamine-1-phosphate uridylyltransferase, EC 2.7.7.23
   UTP + N-Acetyl-D-glucosamine1-phosphate <-> PPi + UDP-N-acetylglucosamine  (cytosol)
   Genes: glmU
   KEGG R00416

7. UDP-N-acetyl-D-glucosamine 4-epimerase, EC 5.1.3.2, 5.1.3.7
   UDP-N-acetylglucosamine <-> UDP-N-acetyl-D-galactosamine  (cytosol)
   Genes: galE
   KEGG R00418

8. D-Glucosamine 1-phosphate 1,6-phosphomutase, EC 5.4.2.10
   D-Glucosamine1-phosphate <-> D-Glucosamine phosphate  (cytosol)
   Genes: glmM
   KEGG R02060

Genes: galE, BALAT_RS01815, murA, BALAT_RS05065, glmU, BALAT_RS00780, glmM